EMBL GEMs Alloscardovia omnicolens DSM 21503: Cysteine Metabolism
Organism: Alloscardovia omnicolens DSM 21503
5 reactions and 4 genes.
The model file names no subsystems; reactions are grouped by the subsystem or pathway that their identifiers have in BiGG, VMH, KEGG or MetaCyc, so a group may be only a fragment of its pathway.

1. Alanyl aminopeptidase (cys-gly) (AMPTASECG), EC 3.4.13.18
   Cys-Gly + H2O => L-Cysteine + Glycine  (cytosol)
   Genes: pepN

2. Cysteine Desulfhydrase (CYSDS), EC 4.4.1.8
   L-Cysteine + H2O => Hydrogen sulfide + Ammonium + Pyruvate  (cytosol)
   Genes: G464_RS0101070

3. Cysteine synthase (CYSS), EC 2.5.1.65
   O-Acetyl-L-serine + Hydrogen sulfide => Acetate + L-Cysteine + H+  (cytosol)
   Genes: G464_RS0106080

4. Sulfate adenyltransferase (SADT2), EC 2.7.7.4
   ATP + GTP + H2O + Sulfate => Adenosine 5'-phosphosulfate + GDP + Phosphate + Diphosphate  (cytosol)
   Genes: tuf

5. Serine O-acetyltransferase (SERAT), EC 2.3.1.30
   Acetyl-CoA + L-Serine <=> O-Acetyl-L-serine + CoA  (cytosol)

Genes: pepN, G464_RS0101070, G464_RS0106080, tuf